Glyoxylate and dicarboxylate metabolism in Enterococcus faecium UAA725
Subsystem of AGORA2 Enterococcus faecium UAA725, a genome-scale metabolic model of Enterococcus faecium UAA725, version 2.01. It holds 3 reactions and 2 genes.

1. lacaldehyde reductase (S-propane-1,2-diol forming) (LCARS), EC 1.1.1.77
   H+ + (S)-lactaldehyde + NADH <-> (S)-propane-1,2-diol + NAD+  (cytosol)
   Genes: SKK_RS09540

2. tartronate semialdehyde reductase irreversible (TRSAR)
   2-Hydroxy-3-oxopropanoate + H+ + NADH -> D-glycerate + NAD+  (cytosol)
   Genes: SKK_RS13060

3. tartronate semialdehyde reductase, NADP (TRSARry), EC 1.1.1.60
   2-Hydroxy-3-oxopropanoate + H+ + NADPH <-> D-glycerate + NADP+  (cytosol)
   Genes: SKK_RS13060

Genes: SKK_RS09540, SKK_RS13060